One subsystem of Stanieria-Cyanosphaera (paromita98/RECONSTRUCTION-OF-GENOME-SCALE-METABOLIC-MODEL), a genome-scale metabolic model of Stanieria cyanosphaera: 8 reactions and 1 gene.

1. 5,6,7,8-Tetrahydrofolate:NAD+ oxidoreductase, EC 1.5.1.3, 1.5.1.4
   NAD + Tetrahydrofolate ⇌ H+ + NADH + Dihydrofolate  (cytosol)

2. 5,6,7,8-Tetrahydrofolate:NADP+ oxidoreductase, EC 1.5.1.3, 1.5.1.4
   NADP + Tetrahydrofolate ⇌ H+ + NADPH + Dihydrofolate  (cytosol)

3. Dihydrofolate:NAD+ oxidoreductase, EC 1.5.1.3, 1.5.1.4
   NAD + Dihydrofolate ⇌ H+ + NADH + Folate  (cytosol)

4. Dihydrofolate:NADP+ oxidoreductase, EC 1.5.1.3, 1.5.1.4
   H+ + NADPH + Folate → NADP + Dihydrofolate  (cytosol)

5. 5,6,7,8-tetrahydrofolate:NADP+ oxidoreductase, EC 1.5.1.3, 1.5.1.4
   2 H+ + 2 NADPH + Folate → 2 NADP + Tetrahydrofolate  (cytosol)

6. 5,10-Methylenetetrahydrofolate:glycine hydroxymethyltransferase, EC 2.1.2.1
   H2O + Glycine + 5-10-Methylenetetrahydrofolate ⇌ L-Serine + Tetrahydrofolate  (cytosol)
   Genes: NC_019748_1_4062012_4060738

7. 5,10-methylenetetrahydromethanopterin:glycine hydroxymethyltransferase, EC 2.1.2.1
   L-Serine + H4MPT → H2O + Glycine + 5,10-Methylenetetrahydromethanopterin  (cytosol)
   Genes: NC_019748_1_4062012_4060738 Closed in the default model.

8. 5,6,7,8-Tetrahydrofolate:NAD+ oxidoreductase, EC 1.5.1.3, 1.5.1.4
   2 H+ + 2 NADH + Folate → 2 NAD + Tetrahydrofolate  (cytosol)

Subsystem: dTMP de novo biosynthesis (mitochondrial)